One subsystem of Model Exported from COBRA Toolbox (emilpaulitz/PCM), a genome-scale metabolic model of Arabidopsis thaliana: 6 reactions and 3 genes.

reaction | equation | compartment | EC | gene rule | PMID
carbonate hydro-lyase (carbon-dioxide-forming) | H+, proton + Bicarbonate + 32.5087 prot_P27140 → H2O, water + CO2, carbon dioxide | chloroplast | 4.2.1.1 | CA1 [At3g01500] | -
carbonate hydro-lyase (carbon-dioxide-forming) (reversible) | H2O, water + CO2, carbon dioxide + 32.5087 prot_P27140 → H+, proton + Bicarbonate | chloroplast | 4.2.1.1 | CA1 [At3g01500] | -
carbonate hydro-lyase (carbon-dioxide-forming) | H+, proton + Bicarbonate + 28.9939 prot_Q94CE3 → H2O, water + CO2, carbon dioxide | chloroplast | 4.2.1.1 | BCA5 [At4g33580] | -
carbonate hydro-lyase (carbon-dioxide-forming) (reversible) | H2O, water + CO2, carbon dioxide + 0.0289939 prot_Q94CE3 → H+, proton + Bicarbonate | chloroplast | 4.2.1.1 | BCA5 [At4g33580] | -
carbonate hydro-lyase (carbon-dioxide-forming) | H+, proton + Bicarbonate + 31.7839 prot_P42737 → H2O, water + CO2, carbon dioxide | chloroplast | 4.2.1.1 | CA2 [At5g14740] | -
carbonate hydro-lyase (carbon-dioxide-forming) (reversible) | H2O, water + CO2, carbon dioxide + 31.7839 prot_P42737 → H+, proton + Bicarbonate | chloroplast | 4.2.1.1 | CA2 [At5g14740] | -

Genes: CA1, BCA5, CA2

Subsystem: MetaCyc:CO2 fixation into oxaloacetate (anaplerotic)